A KEGG organism pathway
Organism: Sphingomonas sp. MM-1 (Prokaryotes > Bacteria > Alphaproteobacteria > Sphingomonas)
Derived from the reference map by orthology, which does not show that the pathway is active here.

## Reaction sequence 1
1. Pantothenate => D-4'-Phosphopantothenate. ATP + Pantothenate <=> ADP + D-4'-Phosphopantothenate (R03018, EC 2.7.1.33). Catalysed by type I pantothenate kinase: G432_16125.
2. D-4'-Phosphopantothenate => (R)-4'-Phosphopantothenoyl-L-cysteine. CTP + D-4'-Phosphopantothenate + L-Cysteine <=> CMP + Diphosphate + (R)-4'-Phosphopantothenoyl-L-cysteine (R04231, EC 6.3.2.5). Catalysed by phosphopantothenoylcysteine decarboxylase / phosphopantothenate---cysteine ligase: G432_15310.
3. (R)-4'-Phosphopantothenoyl-L-cysteine => Pantetheine 4'-phosphate. (R)-4'-Phosphopantothenoyl-L-cysteine <=> Pantetheine 4'-phosphate + CO2 (R03269, EC 4.1.1.36). Catalysed by phosphopantothenoylcysteine decarboxylase / phosphopantothenate---cysteine ligase: G432_15310.
4. Pantetheine 4'-phosphate <=> Dephospho-CoA. ATP + Pantetheine 4'-phosphate <=> Diphosphate + Dephospho-CoA (R03035, EC 2.7.7.3). Catalysed by pantetheine-phosphate adenylyltransferase: coaD (G432_12605).
5. Dephospho-CoA => CoA. ATP + Dephospho-CoA <=> ADP + CoA (R00130, EC 2.7.1.24). Catalysed by dephospho-CoA kinase: coaE (G432_10230).

## Reaction sequence 2 (genes listed for only part of it)
1. L-Valine <=> 3-Methyl-2-oxobutanoic acid. L-Valine + 2-Oxoglutarate <=> 3-Methyl-2-oxobutanoic acid + L-Glutamate (R01214, EC 2.6.1.42). Catalysed by branched-chain amino acid aminotransferase: G432_17220.
2. 3-Methyl-2-oxobutanoic acid => 2-Dehydropantoate. 5,10-Methylenetetrahydrofolate + 3-Methyl-2-oxobutanoic acid + H2O <=> Tetrahydrofolate + 2-Dehydropantoate (R01226, EC 2.1.2.11). Catalysed by 3-methyl-2-oxobutanoate hydroxymethyltransferase: panB (G432_08935).
3. 2-Dehydropantoate <=> (R)-Pantoate. Reaction R02472. No gene is listed for this step.
4. New starting compound: L-Aspartate => beta-Alanine. Reaction R00489. No gene is listed for this step.
5. (R)-Pantoate + beta-Alanine => Pantothenate. ATP + (R)-Pantoate + beta-Alanine <=> AMP + Diphosphate + Pantothenate (R02473, EC 6.3.2.1). Catalysed by pantoate--beta-alanine ligase: G432_11140.

## Further reactions
3-Aminopropanal => beta-Alanine. 3-Aminopropanal + NAD+ + H2O <=> beta-Alanine + NADH + H+ (R00904, EC 1.2.1.3). Catalysed by aldehyde dehydrogenase (NAD+): G432_12725, G432_16955, G432_16280.
Pantetheine 4'-phosphate <=> Dephospho-CoA. Dephospho-CoA + H2O <=> Pantetheine 4'-phosphate + AMP (R03036, EC 3.6.1.9). Catalysed by nucleoside triphosphate diphosphatase: G432_01185.
CoA + Apo-[acyl-carrier protein] => Acyl-carrier protein + Adenosine 3',5'-bisphosphate. CoA + Apo-[acyl-carrier protein] <=> Adenosine 3',5'-bisphosphate + Acyl-carrier protein (R01625, EC 2.7.8.7). Catalysed by holo-[acyl-carrier protein] synthase: acpS (G432_14230).
Pyruvate => (S)-2-Acetolactate. (S)-2-Acetolactate + CO2 <=> 2 Pyruvate (R00226, EC 2.2.1.6). Catalysed by acetolactate synthase I/II/III large subunit: G432_14070, G432_14435, G432_10855; acetolactate synthase I/III small subunit: ilvH (G432_14430).
(S)-2-Acetolactate => (R)-2,3-Dihydroxy-3-methylbutanoate. (R)-2,3-Dihydroxy-3-methylbutanoate + NADP+ <=> (S)-2-Acetolactate + NADPH + H+ (R04439, EC 1.1.1.86). Catalysed by ketol-acid reductoisomerase: G432_14425.
(R)-2,3-Dihydroxy-3-methylbutanoate => 3-Methyl-2-oxobutanoic acid. (R)-2,3-Dihydroxy-3-methylbutanoate <=> 3-Methyl-2-oxobutanoic acid + H2O (R04441, EC 4.2.1.9). Catalysed by dihydroxy-acid dehydratase: G432_16180.
Pantetheine => Pantetheine 4'-phosphate. ATP + Pantetheine <=> ADP + Pantetheine 4'-phosphate (R02971, EC 2.7.1.33). Catalysed by type I pantothenate kinase: G432_16125.
N-((R)-Pantothenoyl)-L-cysteine => (R)-4'-Phosphopantothenoyl-L-cysteine. ATP + N-((R)-Pantothenoyl)-L-cysteine <=> ADP + (R)-4'-Phosphopantothenoyl-L-cysteine (R04391, EC 2.7.1.33). Catalysed by type I pantothenate kinase: G432_16125.

The pathway described above: Pantothenate and CoA biosynthesis - Sphingomonas sp. MM-1
KEGG pathway sphm00770
Class: Metabolism > Metabolism of cofactors and vitamins

## Modules complete in this genome
Valine/isoleucine biosynthesis, pyruvate => valine / 2-oxobutanoate => isoleucine (M00019)
Coenzyme A biosynthesis, pantothenate => CoA (M00120)
